One subsystem of 166486.0 (lanl/friendlyNets), a genome-scale metabolic model of Roseburia intestinalis: 5 reactions and 3 genes.
The model file names no subsystems; reactions are grouped by the subsystem or pathway that their identifiers have in BiGG, VMH, KEGG or MetaCyc, so a group may be only a fragment of its pathway.

reaction | equation | compartment | EC | gene rule | PMID
Propanoyl-CoA:carbon-dioxide ligase (ADP-forming) | Propionyl-CoA + ATP + H2CO3 → D-methylmalonyl-CoA + ADP + Phosphate + H+ | cytosol | 6.4.1.3 | UQT28984.1 | -
L-Isoleucine:2-oxoglutarate aminotransferase | L-Isoleucine + 2-Oxoglutarate ⇌ 3MOP + L-Glutamate | cytosol | 2.6.1.42 | UQT31426.1 | -
L-Valine:2-oxoglutarate aminotransferase | L-Valine + 2-Oxoglutarate ⇌ L-Glutamate + 3-Methyl-2-oxobutanoate | cytosol | 2.6.1.42, 2.6.1.6 | UQT31426.1 | -
L-Leucine:2-oxoglutarate aminotransferase | 2-Oxoglutarate + L-Leucine ⇌ 4MOP + L-Glutamate | cytosol | 2.6.1.42, 2.6.1.6, 2.6.1.67 | UQT31426.1 | -
acetyl-CoA:propanoyl-CoA 2-C-acetyltransferase | Acetyl-CoA + Propionyl-CoA ⇌ 2-Methylacetoacetyl-CoA + CoA | cytosol | 2.3.1.16, 2.3.1.9 | UQT31170.1 | -

Genes: UQT28984.1, UQT31426.1, UQT31170.1

Subsystem: Valine, leucine and isoleucine degradation